Path2Models BMID000000141906: Lipopolysaccharide biosynthesis
Organism: Aggregatibacter actinomycetemcomitans serotype C (strain D11S-1)
21 reactions and 31 genes.
The model assigns no subsystems; reactions are grouped by the KEGG pathway of their KEGG reaction, so a group may be only a fragment of its pathway. Arrows are two-way because the pipeline did not curate directions.

1. D-glycero-beta-D-manno-heptose-7-phosphate aldose-ketose-isomerase (MNXR4759_i), EC 5.3.1.28
   sedoheptulose 7-phosphate(2-) <-> D-glycero-beta-D-manno-heptose 7-phosphate  (intracellular)
   Genes: D11S_0771 or D11S_1260

2. ATP:D-glycero-beta-D-manno-heptose 7-phosphate 1-phosphotransferase (MNXR2785_i), EC 2.7.1.167
   H(+) + D-glycero-beta-D-manno-heptose 1,7-bisphosphate + ADP <-> D-glycero-beta-D-manno-heptose 7-phosphate + ATP  (intracellular)
   Genes: D11S_1667

3. D-glycero-beta-D-manno-heptose 1,7-bisphosphate 7-phosphohydrolase (MNXR2786_i), EC 3.1.3.82
   D-glycero-beta-D-manno-heptose 1,7-bisphosphate + H2O <-> D-glycero-beta-D-manno-heptose 1-phosphate + phosphate  (intracellular)
   Genes: D11S_0111 or MetaCyc_GJBF_111_MONOMER

4. ATP:D-glycero-beta-D-manno-heptose 1-phosphate adenylyltransferase (MNXR55602_i), EC 2.7.7.70
   H(+) + D-glycero-beta-D-manno-heptose 1-phosphate + ATP <-> diphosphate(3-) + ADP-D-glycero-D-manno-heptose(2-)  (intracellular)
   Genes: D11S_1667 or MetaCyc_GJBF_1664_MONOMER

5. ADP-D-glycero-D-manno-heptose 6-epimerase (MNXR55011_i), EC 5.1.3.20
   ADP-D-glycero-D-manno-heptose(2-) <-> ADP-L-glycero-beta-D-manno-heptose  (intracellular)
   Genes: D11S_0201 or MetaCyc_GJBF_201_MONOMER

6. CTP:3-deoxy-D-manno-octulosonate cytidylyltransferase (MNXR3174_i), EC 2.7.7.38
   H(+) + diphosphate(3-) + CMP-3-deoxy-D-manno-octulosonate <-> CTP(3-) + 3-deoxy-D-manno-octulosonate  (intracellular)
   Genes: D11S_1219 or MetaCyc_GJBF_1218_MONOMER

7. 3-Deoxy-D-manno-octulosonate-8-phosphate 8-phosphohydrolase (MNXR3175_i), EC 3.1.3.45
   phosphate + 3-deoxy-D-manno-octulosonate <-> 8-phosphonato-3-deoxy-D-manno-oct-2-ulosonate(3-) + H2O  (intracellular)
   Genes: D11S_1369 or MetaCyc_GJBF_1368_MONOMER

8. phosphoenolpyruvate:D-arabinose-5-phosphate C-(1-carboxyvinyl)transferase (phosphate-hydrolysing, 2-carboxy-2-oxoethyl-forming) (MNXR3176_i), EC 2.5.1.55, 4.1.2.16
   D-arabinose 5-phosphate + H2O + phosphoenolpyruvate <-> 8-phosphonato-3-deoxy-D-manno-oct-2-ulosonate(3-) + phosphate  (intracellular)
   Genes: D11S_0929 or MetaCyc_GJBF_929_MONOMER

9. R05075 (MNXR26675_i), EC 2.3.1.-
   holo-[acyl-carrier protein] + Kdo2-lipid A(6-) <-> (KDO)2-(lauroyl)-lipid IVA + myristoyl-[acyl-carrier protein]  (intracellular)
   Genes: D11S_1610

10. R05146 (MNXR37169_i), EC 2.3.1.-
   (KDO)2-(lauroyl)-lipid IVA + holo-[acyl-carrier protein] <-> a dodecanoyl-[acp] + (KDO)2-lipid IVA  (intracellular)
   Genes: D11S_1668 or MetaCyc_GJBF_1665_MONOMER

11. CMP-3-deoxy-D-manno-oct-2-ulosonate:(KDO)-lipid IVA 3-deoxy-D-manno-oct-2-ulosonate transferase (MNXR3620_i), EC 2.4.99.13
   H(+) + CMP + (KDO)2-lipid IVA <-> (KDO)-lipid IVA + CMP-3-deoxy-D-manno-octulosonate  (intracellular)
   Genes: D11S_0379 or MetaCyc_GJBF_378_MONOMER

12. CMP-3-deoxy-D-manno-oct-2-ulosonate:lipid IVA 3-deoxy-D-manno-oct-2-ulosonate transferase (MNXR3619_i), EC 2.4.99.12
   H(+) + (KDO)-lipid IVA + CMP <-> lipid IVA(4-) + CMP-3-deoxy-D-manno-octulosonate  (intracellular)
   Genes: D11S_0379 or MetaCyc_GJBF_378_MONOMER

13. ATP:2,3,2',3'-tetrakis(3-hydroxytetradecanoyl)-D-glucosaminyl-beta-D-1,6-glucosaminyl-alpha-phosphate 4-O'-phosphotransferase (MNXR5010_i), EC 2.7.1.130
   H(+) + lipid IVA(4-) + ADP <-> lipid A disaccharide + ATP  (intracellular)
   Genes: D11S_1221 or MetaCyc_GJBF_1220_MONOMER

14. UDP-2,3-bis(3-hydroxytetradecanoyl)glucosamine:2,3-bis-(3-hydroxytetradecanoyl)-alpha-D-glucosaminyl-1-phosphate 2,3-bis(3-hydroxytetradecanoyl)-glucosaminyltransferase (MNXR55674_i), EC 2.4.1.182
   H(+) + lipid A disaccharide + UDP <-> UDP-2,3-bis(3-hydroxytetradecanoyl)-D-glucosamine(2-) + lipid X(2-)  (intracellular)
   Genes: D11S_0253 or MetaCyc_GJBF_253_MONOMER

15. UDP-2,3-bis[(3R)-3-hydroxymyristoyl]-alpha-D-glucosamine 2,3-bis[(3R)-3-hydroxymyristoyl]-beta-D-glucosaminyl 1-phosphate phosphohydrolase (MNXR5314_i), EC 3.6.1.54
   2 H(+) + lipid X(2-) + UMP(2-) <-> UDP-2,3-bis(3-hydroxytetradecanoyl)-D-glucosamine(2-) + H2O  (intracellular)
   Genes: D11S_1944 or MetaCyc_GJBF_1941_MONOMER

16. (3R)-3-hydroxymyristoyl-[acyl-carrier protein]:UDP-3-O-[(3R)-3-hydroxymyristoyl]-alpha-D-glucosamine N-acetyltransferase (MNXR36061_i), EC 2.3.1.191
   UDP-2,3-bis(3-hydroxytetradecanoyl)-D-glucosamine(2-) + holo-[acyl-carrier protein] <-> (3R)-3-Hydroxytetradecanoyl-[acyl-carrier protein] + UDP-3-O-[(3R)-3-hydroxytetradecanoyl]-D-glucosamine(1-)  (intracellular)
   Genes: D11S_0250

17. (R)-3-Hydroxytetradecanoly-[acyl-carrier-protein]:UDP-N-acetyl-glucosamine 3-O-(3-hydroxytetradecanoyl)transferase (MNXR36064_i), EC 2.3.1.129
   UDP-3-O-[(3R)-3-hydroxytetradecanoyl]-N-acetyl-alpha-D-glucosamine + holo-[acyl-carrier protein] <-> (3R)-3-Hydroxytetradecanoyl-[acyl-carrier protein] + UDP-N-acetyl-alpha-D-glucosamine(2-)  (intracellular)
   Genes: D11S_0252

18. UDP-3-O-[(3R)-3-hydroxymyristoyl]-N-acetylglucosamine amidohydrolase (MNXR56025_i), EC 3.5.1.108
   H2O + UDP-3-O-[(3R)-3-hydroxytetradecanoyl]-N-acetyl-alpha-D-glucosamine <-> UDP-3-O-[(3R)-3-hydroxytetradecanoyl]-D-glucosamine(1-) + acetate  (intracellular)
   Genes: D11S_0792 or MetaCyc_GJBF_792_MONOMER

19. ATP:(KDO)-lipid IVA 3-deoxy-alpha-D-manno-oct-2-ulopyranose 4-phosphotransferase (MNXR9049_i), EC 2.7.1.166
   H(+) + 4-phospho-(KDO)-lipid IVA + ADP <-> (KDO)-lipid IVA + ATP  (intracellular)
   Genes: D11S_0381 or MetaCyc_GJBF_380_MONOMER

20. D-glycero-alpha-D-manno-heptose 1,7-bisphosphate 7-phosphohydrolase (MNXR9056_i), EC 3.1.3.83
   H2O + D-glycero-alpha-D-manno-heptose 1,7-bisphosphate <-> D-glycero-alpha-D-manno-heptose 1-phosphate + phosphate  (intracellular)
   Genes: D11S_0111

21. D-glycero-alpha-D-manno-heptose 7-phosphate aldose-ketose-isomerase (MNXR19003_i), EC 5.3.1.28
   sedoheptulose 7-phosphate(2-) <-> D-glycero-alpha-D-manno-heptose 7-phosphate  (intracellular)
   Genes: D11S_0771 or D11S_1260

Genes: D11S_1219, MetaCyc_GJBF_1218_MONOMER, D11S_1369, MetaCyc_GJBF_1368_MONOMER, D11S_1221, MetaCyc_GJBF_1220_MONOMER, D11S_0253, MetaCyc_GJBF_253_MONOMER, D11S_0771, D11S_1260, D11S_0111, MetaCyc_GJBF_111_MONOMER, D11S_1667, MetaCyc_GJBF_1664_MONOMER, D11S_1668, MetaCyc_GJBF_1665_MONOMER, D11S_1610, D11S_0379, MetaCyc_GJBF_378_MONOMER, D11S_0201, MetaCyc_GJBF_201_MONOMER, D11S_1944, MetaCyc_GJBF_1941_MONOMER, D11S_0929, MetaCyc_GJBF_929_MONOMER, D11S_0250, D11S_0792, MetaCyc_GJBF_792_MONOMER, D11S_0252, D11S_0381, MetaCyc_GJBF_380_MONOMER